One subsystem of AGORA2 Bradyrhizobium japonicum USDA 124, a genome-scale metabolic model of Bradyrhizobium japonicum USDA 124, version 2.01: 8 reactions and 18 genes.

- Menaquinol 8 + Phosphoadenosine phosphosulfate => 2 H+ + Menaquinone 8 + adenosine 3,5-bismonophosphate(4-) + Sulfite in the cytosol. Adenosine phosphosulfate reductase (Menaquinol) (EC 1.8.4.8), encoded by 1038862.3.2802_12.peg.
- AMP + FAD + 2 H+ + Sulfite <=> 5-adenylyl sulfate(2-) + FADH2 in the cytosol. AMP,sulfite:(FAD) oxidoreductase (EC 1.8.99.2), encoded by B370_RS0111100 and B370_RS0111095.
- 5 H+ + 3 NADPH + Sulfite => 3 H2O + Hydrogen sulfide + 3 NADP+ in the cytosol. sulfite reductase (NADPH2) (EC 1.8.1.2), encoded by 1038862.3.2800_14.peg.
- ATP + GTP + H2O + sulfate => 5-adenylyl sulfate(2-) + GDP + phosphate + Diphosphate in the cytosol. Sulfate adenyltransferase (EC 2.7.7.4), encoded by (B370_RS0111150 or B370_RS0130260) and (B370_RS0130255 or B370_RS0111155).
- 2-Oxoglutarate + O2 + Taurine => Aminoacetaldehyde + CO2 + H+ + Sulfite + Succinate in the cytosol. Taurine dioxygenase (EC 1.14.11.17), encoded by B370_RS0118415 or B370_RS0108200.
- Reduced FMN + O2 + Taurine => Aminoacetaldehyde + FMN + H2O + H+ + Sulfite in the cytosol. FMN-dependent monooxygenase taurine, encoded by B370_RS0127685 or B370_RS0103520 or B370_RS0100215.
- H2O + Phosphoadenosine phosphosulfate + Reduced thioredoxin => AMP + 2 H+ + phosphate + Sulfite + Oxidized thioredoxin in the cytosol. AMP,sulfite:thioredoxin-disulfide oxidoreductase(adenosine-5-phosphosulfate-forming) (EC 1.8.4.10), encoded by B370_RS0130285 and B370_RS0130285.
- H+ + NADPH + Oxidized thioredoxin <=> NADP+ + Reduced thioredoxin in the cytosol. Thioredoxin reductase (EC 1.8.1.9), encoded by B370_RS0129035 or B370_RS0134420 or B370_RS0110710 or B370_RS0115350.

Subsystem: Sulfur metabolism